One subsystem of Achromobacter xylosoxidans GCA_900009125.1 (cristalzucsd/Achromobacter_xylosoxidans), a genome-scale metabolic model of Achromobacter xylosoxidans: 18 reactions and 21 genes.
The model file names no subsystems; reactions are grouped by the subsystem or pathway that their identifiers have in BiGG, VMH, KEGG or MetaCyc, so a group may be only a fragment of its pathway.

1. Homoserine O-succinyltransferase, EC 2.3.1.46
   L-Homoserine + Succinyl-CoA -> O-Succinyl-L-homoserine + CoA  (cytoplasm)

2. O-succinylhomoserine lyase (L-cysteine), EC 2.5.1.48
   L-Cysteine + O-Succinyl-L-homoserine -> H+ + L-Cystathionine + Succinate  (cytoplasm)
   Genes: G_CUR77886__46__1 [CUR77886.1]

3. Cystathionine b-lyase, EC 4.4.1.8
   L-Cystathionine + H2O -> Ammonium + Pyruvate + L-Homocysteine  (cytoplasm)
   Genes: G_CUR72479__46__1 [CUR72479.1] or G_CUR76416__46__1 [CUR76416.1] or G_CUR76271__46__1 [CUR76271.1] or G_CUR72651__46__1 [CUR72651.1]

4. Methionine synthase, EC 2.1.1.13
   5-Methyltetrahydrofolate + L-Homocysteine -> H+ + L-Methionine + 5,6,7,8-Tetrahydrofolate  (cytoplasm)
   Genes: G_CUR72103__46__1 [CUR72103.1] or G_CUR77059__46__1 [CUR77059.1] or G_CUR70908__46__1 [CUR70908.1] or G_CUR73621__46__1 [CUR73621.1]

5. Methionine adenosyltransferase, EC 2.5.1.6
   L-Methionine + ATP + H2O -> Phosphate + S-Adenosyl-L-methionine + Diphosphate  (cytoplasm)
   Genes: G_CUR72837__46__1 [CUR72837.1]

6. Homocysteine S-methyltransferase, EC 2.1.1.10
   S-Adenosyl-L-methionine + L-Homocysteine -> H+ + L-Methionine + S-Adenosyl-L-homocysteine  (cytoplasm)
   Genes: G_CUR75181__46__1 [CUR75181.1]

7. S-adenosylhomocysteine nucleosidase, EC 3.2.2.9
   S-Adenosyl-L-homocysteine + H2O -> S-Ribosyl-L-homocysteine + Adenine  (cytoplasm)

8. S-ribosylhomocysteine cleavage enzyme, EC 4.4.1.21
   S-Ribosyl-L-homocysteine -> 4,5-dihydroxy-2,3-pentanedione + L-Homocysteine  (cytoplasm)

9. Autoinducer-2 kinase
   4,5-dihydroxy-2,3-pentanedione + ATP -> H+ + ADP + (4S)-4-hydroxy-5-phosphonooxypentane-2,3-dione  (cytoplasm)
   Genes: G_CUR72063__46__1 [CUR72063.1]

10. Phospho-AI-2 isomerase
   (4S)-4-hydroxy-5-phosphonooxypentane-2,3-dione -> 3-hydroxy-5-phosphonooxypentane-2,4-dione  (cytoplasm)

11. 3-hydroxy-2,4-pentadione 5-phosphate thiolase
   3-hydroxy-5-phosphonooxypentane-2,4-dione + CoA -> Dihydroxyacetone phosphate + Acetyl-CoA  (cytoplasm)

12. L-amino acid N-acyltransferase
   Acetyl-CoA + L-Methionine <-> H+ + N-Acetylmethionine + CoA  (cytoplasm)
   Genes: G_CUR71434__46__1 [CUR71434.1]

13. 4,5-dihydroxy-2,3-pentanedione cyclization (spontaneous)
   4,5-dihydroxy-2,3-pentanedione -> (2R,4S)-2-methyl-2,4-dihydroxydihydrofuran-3-one  (cytoplasm)
   Genes: none (spontaneous)

14. (2R,4S)-2-methyl-2,3,3,4-tetrahydroxytetrahydrofuran synthesis (spontaneous)
   (2R,4S)-2-methyl-2,4-dihydroxydihydrofuran-3-one + H2O -> (2R,4S)-2-methyl-2,3,3,4-tetrahydroxytetrahydrofuran  (cytoplasm)
   Genes: none (spontaneous)

15. Methionine oxidation (spontaneous)
   L-Methionine + Hydrogen peroxide -> H2O + L-Methionine Sulfoxide  (cytoplasm)
   Genes: G_CUR75669__46__1 [CUR75669.1]

16. L-methionine-S-oxide reductase, EC 1.8.4.14, 1.8.4.13
   Reduced thioredoxin + L-Methionine Sulfoxide -> L-Methionine + Oxidized thioredoxin + H2O  (cytoplasm)
   Genes: G_CUR71831__46__1 [CUR71831.1] or G_CUR74332__46__1 [CUR74332.1] or G_CUR75033__46__1 [CUR75033.1] or (G_CUR71831__46__1 [CUR71831.1] and G_CUR74332__46__1 [CUR74332.1]) or G_CUR75728__46__1 [CUR75728.1] or G_CUR76381__46__1 [CUR76381.1]

17. Methionine oxidation 2 (spontaneous)
   L-Methionine + Hydrogen peroxide -> H2O + L-methionine-R-sulfoxide  (cytoplasm)
   Genes: G_CUR75742__46__1 [CUR75742.1] or G_CUR72108__46__1 [CUR72108.1]

18. L-methionine-R-sulfoxide reductase, EC 1.8.4.14
   Reduced thioredoxin + L-methionine-R-sulfoxide -> L-Methionine + Oxidized thioredoxin + H2O  (cytoplasm)
   Genes: G_CUR71831__46__1 [CUR71831.1] or G_CUR74332__46__1 [CUR74332.1] or G_CUR75033__46__1 [CUR75033.1] or (G_CUR71831__46__1 [CUR71831.1] and G_CUR74332__46__1 [CUR74332.1]) or G_CUR75728__46__1 [CUR75728.1] or G_CUR76381__46__1 [CUR76381.1]

Genes: G_CUR72837__46__1, G_CUR72479__46__1, G_CUR76416__46__1, G_CUR76271__46__1, G_CUR72651__46__1, G_CUR72103__46__1, G_CUR77059__46__1, G_CUR70908__46__1, G_CUR73621__46__1, G_CUR71831__46__1, G_CUR74332__46__1, G_CUR75033__46__1, G_CUR75728__46__1, G_CUR76381__46__1, G_CUR72063__46__1, G_CUR71434__46__1, G_CUR77886__46__1, G_CUR75669__46__1, G_CUR75181__46__1, G_CUR75742__46__1, G_CUR72108__46__1

Subsystem: Methionine Metabolism